L_helveticus_CNRZ32 (BioSystemsUM/lab_models): Nucleotide Salvage Pathway
Organism: an organism or community that the file does not name
58 reactions and 29 genes.
The model file names no subsystems; reactions are grouped by the subsystem or pathway that their identifiers have in BiGG, VMH, KEGG or MetaCyc, so a group may be only a fragment of its pathway.

1. Pyruvate kinase(2), EC 2.7.1.40
   H+ + Phosphoenolpyruvate + UDP -> Pyruvate + UTP  (cytoplasm)
   Genes: pyk

2. Ribonucleoside triphosphate reductase  UTP, EC 1.17.4.2
   Reduced thioredoxin + UTP -> DUTP + H2O + Oxidized thioredoxin  (cytoplasm)
   Genes: nrdJ

3. DUTP diphosphatase, EC 3.6.1.-, 3.6.1.23, 3.6.1.9
   DUTP + H2O -> DUMP + H+ + Diphosphate  (cytoplasm)
   Genes: LHE_RS21635

4. 5'-nucleotidase (dUMP), EC 3.1.3.5, 3.1.3.89
   DUMP + H2O -> Deoxyuridine + Phosphate  (cytoplasm)
   Genes: LHE_RS12070 or LHE_RS17015

5. Deoxyuridine phosphorylase, EC 2.4.2.1, 2.4.2.2, 2.4.2.3
   Deoxyuridine + Phosphate <-> 2-Deoxy-D-ribose 1-phosphate + Uracil  (cytoplasm)
   Genes: LHE_RS17400 or LHE_RS12890

6. Pyrimidine-nucleoside phosphorylase (uracil), EC 2.4.2.2, 2.4.2.3
   Phosphate + Uridine <-> Alpha-D-Ribose 1-phosphate + Uracil  (cytoplasm)
   Genes: LHE_RS12890

7. Purine-nucleoside phosphorylase (Xanthosine), EC 2.4.2.-, 2.4.2.1
   Phosphate + Xanthosine <-> Alpha-D-Ribose 1-phosphate + Xanthine  (cytoplasm)
   Genes: LHE_RS17400

8. Xanthine phosphoribosyltransferase, EC 2.4.2.22, 2.4.2.8
   Diphosphate + Xanthosine 5-phosphate <-> 5-Phospho-alpha-D-ribose 1-diphosphate + Xanthine  (cytoplasm)
   Genes: hpt or hpt or LHE_RS22240

9. Guanine phosphoribosyltransferase, EC 2.4.2.22, 2.4.2.7, 2.4.2.8
   Guanine + 5-Phospho-alpha-D-ribose 1-diphosphate -> GMP + Diphosphate  (cytoplasm)
   Genes: hpt or hpt or LHE_RS22240 or LHE_RS18815 or LHE_RS12980

10. Guanylate kinase (GMP:ATP), EC 2.7.4.8
   ATP + GMP <-> ADP + GDP  (cytoplasm)
   Genes: LHE_RS19240

11. 5'-nucleotidase (GMP), EC 3.1.3.5
   GMP + H2O -> Guanosine + Phosphate  (cytoplasm)
   Genes: LHE_RS17015

12. Uracil phosphoribosyltransferase, EC 2.4.2.9
   Diphosphate + UMP <-> 5-Phospho-alpha-D-ribose 1-diphosphate + Uracil  (cytoplasm)
   Genes: pyrR or LHE_RS15875 or pyrR

13. Hypoxanthine phosphoribosyltransferase (Hypoxanthine), EC 2.4.2.8
   IMP + Diphosphate <-> Hypoxanthine + 5-Phospho-alpha-D-ribose 1-diphosphate  (cytoplasm)
   Genes: hpt or hpt

14. Deoxyuridine kinase (ATP:Deoxyuridine), EC 2.7.1.145, 2.7.1.21
   ATP + Deoxyuridine -> ADP + DUMP + H+  (cytoplasm)
   Genes: LHE_RS15855

15. Uridylate kinase (dUMP), EC 2.7.4.13, 2.7.4.4, 2.7.4.9
   ATP + DUMP -> ADP + DUDP  (cytoplasm)
   Genes: LHE_RS21470

16. Thymidylate synthase, EC 2.1.1.45
   DUMP + 5,10-Methylenetetrahydrofolate <-> 7,8-Dihydrofolate + DTMP  (cytoplasm)
   Genes: LHE_RS16615

17. 5'-nucleotidase (dTMP), EC 3.1.3.35, 3.1.3.5, 3.1.3.89
   DTMP + H2O -> Phosphate + Thymidine  (cytoplasm)
   Genes: LHE_RS12070 or LHE_RS17015

18. Thymidine kinase (ATP:thymidine), EC 2.7.1.145, 2.7.1.21
   ATP + Thymidine -> ADP + DTMP + H+  (cytoplasm)
   Genes: LHE_RS15855

19. DTMP kinase, EC 2.7.4.12, 2.7.4.13, 2.7.4.9
   ATP + DTMP -> ADP + DTDP  (cytoplasm)
   Genes: LHE_RS21470

20. Thymidine phosphorylase, EC 2.4.2.2, 2.4.2.4
   Phosphate + Thymidine -> 2-Deoxy-D-ribose 1-phosphate + Thymine  (cytoplasm)
   Genes: LHE_RS12890

21. 5'-nucleotidase (dGMP), EC 3.1.3.5, 3.1.3.89
   DGMP + H2O -> Deoxyguanosine + Phosphate  (cytoplasm)
   Genes: LHE_RS17015 or LHE_RS12070

22. Purine-nucleoside phosphorylase (Deoxyguanosine), EC 2.4.2.1, 2.4.2.4
   Deoxyguanosine + Phosphate -> 2-Deoxy-D-ribose 1-phosphate + Guanine  (cytoplasm)
   Genes: LHE_RS17400

23. Ribonucleoside triphosphate reductase  GTP, EC 1.17.4.2
   GTP + Reduced thioredoxin -> DGTP + H2O + Oxidized thioredoxin  (cytoplasm)
   Genes: nrdJ

24. 5'-nucleotidase (CMP), EC 3.1.3.5, 3.1.3.91
   CMP + H2O -> Cytidine + Phosphate  (cytoplasm)
   Genes: LHE_RS17015

25. Pyruvate kinase(3), EC 2.7.1.40
   GDP + H+ + Phosphoenolpyruvate -> GTP + Pyruvate  (cytoplasm)
   Genes: pyk

26. Nucleoside-diphosphate kinase (ATP:GDP), EC 2.7.4.6
   ATP + GDP -> ADP + GTP  (cytoplasm)
   Genes: LHE_RS21825

27. UMP kinase, EC 2.7.4.14, 2.7.4.22, 2.7.4.4
   ATP + UMP <-> ADP + UDP  (cytoplasm)
   Genes: LHE_RS18940

28. Adenosine deaminase, EC 3.5.4.4
   Adenosine + H2O + H+ -> Ammonium + Inosine  (cytoplasm)
   Genes: LHE_RS14015

29. Inosine hydrolase, EC 3.2.2.1, 3.2.2.2, 3.2.2.8
   H2O + Inosine -> Hypoxanthine + D-Ribose  (cytoplasm)
   Genes: LHE_RS16485

30. Purine-nucleoside phosphorylase (Inosine), EC 2.4.2.1, 2.4.2.15
   Inosine + Phosphate -> Hypoxanthine + Alpha-D-Ribose 1-phosphate  (cytoplasm)
   Genes: LHE_RS17400

31. Ribonucleoside triphosphate reductase  ATP, EC 1.17.4.2
   ATP + Reduced thioredoxin -> DATP + H2O + Oxidized thioredoxin  (cytoplasm)
   Genes: nrdJ

32. Nucleoside triphosphate pyrophosphorylase (ditp), EC 3.6.1.-, 3.6.1.66
   DITP(4-) + H2O -> DIMP + Diphosphate  (cytoplasm)
   Genes: LHE_RS21180 or LHE_RS17475

33. Nicotinate-nucleotide adenylyltransferase, EC 2.7.7.1, 2.7.7.18
   ATP + H+ + Nicotinate D-ribonucleotide -> Deamino-NAD+ + Diphosphate  (cytoplasm)
   Genes: LHE_RS20175

34. Nucleoside triphosphate pyrophosphorylase (itp), EC 3.6.1.-, 3.6.1.8, 3.6.1.9
   H2O + ITP <-> H+ + IMP + Diphosphate  (cytoplasm)
   Genes: LHE_RS21180 or LHE_RS17475

35. 5'-nucleotidase (IMP), EC 3.1.3.5, 3.1.3.99
   H2O + IMP -> Inosine + Phosphate  (cytoplasm)
   Genes: LHE_RS17015

36. Ribonucleoside diphosphate reductase  UDP, EC 1.17.4.1
   Reduced thioredoxin + UDP -> DUDP + H2O + Oxidized thioredoxin  (cytoplasm)
   Genes: nrdE or nrdF

37. Nucleoside triphosphate pyrophosphorylase (xtp), EC 3.6.1.-, 3.6.1.66
   H2O + XTP -> H+ + Diphosphate + Xanthosine 5-phosphate  (cytoplasm)
   Genes: LHE_RS17475 or LHE_RS21180

38. 5'-nucleotidase (XMP), EC 3.1.3.5
   H2O + Xanthosine 5-phosphate -> Phosphate + Xanthosine  (cytoplasm)
   Genes: LHE_RS17015

39. Xanthosine hydrolase, EC 3.2.2.1
   H2O + Xanthosine -> D-Ribose + Xanthine  (cytoplasm)
   Genes: LHE_RS16485

40. 5'-nucleotidase (dCMP), EC 3.1.3.5, 3.1.3.89
   DCMP + H2O -> Deoxycytidine + Phosphate  (cytoplasm)
   Genes: LHE_RS12070 or LHE_RS17015

41. Cytidylate kinase (CMP), EC 2.7.4.14, 2.7.4.25
   ATP + CMP <-> ADP + CDP  (cytoplasm)
   Genes: LHE_RS15145 or LHE_RS17080

42. Pyruvate kinase(4), EC 2.7.1.40
   CDP + H+ + Phosphoenolpyruvate -> CTP + Pyruvate  (cytoplasm)
   Genes: pyk

43. Ribonucleoside triphosphate reductase  CTP, EC 1.17.4.2
   CTP + Reduced thioredoxin -> DCTP + H2O + Oxidized thioredoxin  (cytoplasm)
   Genes: nrdJ

44. Ribonucleoside diphosphate reductase  CDP, EC 1.17.4.1
   CDP + Reduced thioredoxin -> DCDP + H2O + Oxidized thioredoxin  (cytoplasm)
   Genes: nrdF and nrdE

45. Cytidylate kinase (dCMP), EC 2.7.4.13, 2.7.4.14, 2.7.4.25
   ATP + DCMP <-> ADP + DCDP  (cytoplasm)
   Genes: LHE_RS17080 or LHE_RS15145

46. Nucleoside-diphosphate kinase (ATP:CDP), EC 2.7.4.6
   ATP + CDP -> ADP + CTP  (cytoplasm)
   Genes: LHE_RS21825

47. 5'-nucleotidase (UMP), EC 3.1.3.5
   H2O + UMP -> Phosphate + Uridine  (cytoplasm)
   Genes: LHE_RS17015

48. Deoxyguanylate kinase (dGMP:ATP), EC 2.7.4.12, 2.7.4.13, 2.7.4.8
   ATP + DGMP <-> ADP + DGDP  (cytoplasm)
   Genes: LHE_RS19240

49. Nucleoside-diphosphate kinase (ATP:dGDP), EC 2.7.4.6
   ATP + DGDP -> ADP + DGTP  (cytoplasm)
   Genes: LHE_RS21825

50. Ribonucleoside diphosphate reductase  GDP, EC 1.17.4.1
   GDP + Reduced thioredoxin -> DGDP + H2O + Oxidized thioredoxin  (cytoplasm)
   Genes: nrdE or nrdF

51. Ribonucleoside diphosphate reductase, EC 1.17.4.1
   ADP + Reduced thioredoxin -> DADP + H2O + Oxidized thioredoxin  (cytoplasm)
   Genes: nrdE or nrdF

52. Deoxyadenylate kinase, EC 2.7.4.11, 2.7.4.13, 2.7.4.3
   ATP + DAMP <-> ADP + DADP  (cytoplasm)
   Genes: LHE_RS21825

53. Nucleoside-diphosphate kinase (ATP:UDP), EC 2.7.4.6
   ATP + UDP -> ADP + UTP  (cytoplasm)
   Genes: LHE_RS21825

54. ADPribose diphosphatase, EC 3.6.1.13
   ADPribose + H2O -> AMP + 2 H+ + Alpha-D-Ribose 5-phosphate  (cytoplasm)
   Genes: LHE_RS16245

55. 5'-nucleotidase (dAMP), EC 3.1.3.5, 3.1.3.89
   DAMP + H2O -> Deoxyadenosine + Phosphate  (cytoplasm)
   Genes: LHE_RS12070 or LHE_RS17015

56. Purine-nucleoside phosphorylase (Deoxyadenosine), EC 2.4.2.1
   Deoxyadenosine + Phosphate -> 2-Deoxy-D-ribose 1-phosphate + Adenine  (cytoplasm)
   Genes: LHE_RS17400

57. Deoxyadenosine deaminase, EC 3.5.4.4
   Deoxyadenosine + H2O + H+ -> Ammonium + Deoxyinosine  (cytoplasm)
   Genes: LHE_RS14015

58. Purine-nucleoside phosphorylase (Deoxyinosine), EC 2.4.2.1, 2.4.2.4
   Deoxyinosine + Phosphate -> 2-Deoxy-D-ribose 1-phosphate + Hypoxanthine  (cytoplasm)
   Genes: LHE_RS17400